A KEGG organism pathway
Organism: Mycobacterium tuberculosis EAI5 (Prokaryotes > Bacteria > Actinomycetota > Mycobacterium)
Genes are placed on KEGG's reference pathway by orthology. The organism may not use every step.

Reactions
3-Hydroxyanthranilate => Cinnavalininate. 2 3-Hydroxyanthranilate + 4 Oxygen <=> Cinnavalininate + 2 Superoxide + 2 Hydrogen peroxide + 2 H+ (R02670, EC 1.11.1.21). Catalysed by catalase-peroxidase: M943_09920.
Indole-3-acetaldehyde => Indole-3-acetate. Indole-3-acetaldehyde + NAD+ + H2O <=> Indole-3-acetate + NADH + H+ (R02678, EC 1.2.1.3). Catalysed by aldehyde dehydrogenase (NAD+): M943_04020, M943_01185, M943_00805.
(Indol-3-yl)acetamide => Indole-3-acetate. (Indol-3-yl)acetamide + H2O <=> Indole-3-acetate + Ammonia (R03096, EC 3.5.1.4). Catalysed by amidase: M943_06600, M943_17420, M943_16380, M943_14900, M943_12205.
3-Hydroxykynurenamine => 4,8-Dihydroxyquinoline. 3-Hydroxykynurenamine + Oxygen <=> 4,8-Dihydroxyquinoline + Ammonia + Hydrogen peroxide (R04907, EC 1.4.3.4). Catalysed by monoamine oxidase: M943_16355.
2-Oxoadipate => Glutaryl-CoA. 2-Oxoadipate + CoA + NAD+ <=> Glutaryl-CoA + CO2 + NADH + H+ (R01933, EC 1.2.1.-). Catalysed by dihydrolipoyl dehydrogenase: M943_02395.
Glutaryl-CoA => Crotonoyl-CoA. Glutaryl-CoA + Electron-transferring flavoprotein <=> Crotonoyl-CoA + Reduced electron-transferring flavoprotein + CO2 (R02488, EC 1.3.8.6). Catalysed by glutaryl-CoA dehydrogenase: M943_02075.
Crotonoyl-CoA => (S)-3-Hydroxybutanoyl-CoA. (S)-3-Hydroxybutanoyl-CoA <=> Crotonoyl-CoA + H2O (R03026, EC 4.2.1.17). Catalysed by enoyl-CoA hydratase: M943_05640, M943_12840, M943_07715, M943_15685; 3-hydroxyacyl-CoA dehydrogenase / enoyl-CoA hydratase / 3-hydroxybutyryl-CoA epimerase: M943_04505.
(S)-3-Hydroxybutanoyl-CoA => Acetoacetyl-CoA. (S)-3-Hydroxybutanoyl-CoA + NAD+ <=> Acetoacetyl-CoA + NADH + H+ (R01975, EC 1.1.1.35). Catalysed by 3-hydroxyacyl-CoA dehydrogenase / enoyl-CoA hydratase / 3-hydroxybutyryl-CoA epimerase: M943_04505.
Acetoacetyl-CoA => Acetyl-CoA. 2 Acetyl-CoA <=> CoA + Acetoacetyl-CoA (R00238, EC 2.3.1.16, 2.3.1.9). Catalysed by acetyl-CoA C-acetyltransferase: M943_05660, M943_09700, M943_18115, M943_04785, M943_18230, M943_18280, M943_01295, M943_06940, M943_04500.
5-Hydroxykynurenamine => 4,6-Dihydroxyquinoline. 5-Hydroxykynurenamine + H2O + Oxygen <=> 4,6-Dihydroxyquinoline + Ammonia + Hydrogen peroxide + H2O (R04908, EC 1.4.3.4). Catalysed by monoamine oxidase: M943_16355.
Serotonin => 5-Hydroxyindoleacetaldehyde. Serotonin + H2O + Oxygen <=> 5-Hydroxyindoleacetaldehyde + Ammonia + Hydrogen peroxide (R02908, EC 1.4.3.4). Catalysed by monoamine oxidase: M943_16355.
5-Hydroxyindoleacetaldehyde => 5-Hydroxyindoleacetate. 5-Hydroxyindoleacetaldehyde + NAD+ + H2O <=> 5-Hydroxyindoleacetate + H+ + NADH (R04903, EC 1.2.1.3). Catalysed by aldehyde dehydrogenase (NAD+): M943_04020, M943_01185, M943_00805.
Tryptamine => Indole-3-acetaldehyde. Tryptamine + H2O + Oxygen <=> Indole-3-acetaldehyde + Ammonia + Hydrogen peroxide (R02173, EC 1.4.3.4). Catalysed by monoamine oxidase: M943_16355.

This pathway is Tryptophan metabolism - Mycobacterium tuberculosis EAI5.
KEGG pathway mtx00380
Class: Metabolism > Amino acid metabolism
